One subsystem of Path2Models BMID000000142461, a genome-scale metabolic model of Mycoplasma gallisepticum NC08_2008.031-4-3P: 5 reactions and 3 genes.
The model assigns no subsystems; reactions are grouped by the KEGG pathway of their KEGG reaction, so a group may be only a fragment of its pathway. Arrows are two-way because the pipeline did not curate directions.

reaction | equation | compartment | EC | gene rule | PMID
2-Phospho-D-glycerate 2,3-phosphomutase | 3-phospho-D-glycerate <=> 2-phospho-D-glycerate | intracellular | 5.4.2.1, 5.4.2.4 | HFMG08NCA_4378 | -
dihydrolipoylprotein:NAD+ oxidoreductase | H(+) + NADH(2-) + lipoylprotein <=> dihydrolipoylprotein + NAD(+) | intracellular | 1.8.1.4 | HFMG08NCA_3555 | -
S-aminomethyldihydrolipoylprotein:(6S)-tetrahydrofolate aminomethyltransferase (ammonia-forming) | NH4(+) + dihydrolipoylprotein + (6R)-5,10-methylenetetrahydrofolate <=> (6S)-5,6,7,8-tetrahydrofolate + S(8)-aminomethyldihydrolipoylprotein | intracellular | 2.1.2.10 | HFMG08NCA_2174 | -
5,10-Methylenetetrahydrofolate:glycine hydroxymethyltransferase | (6R)-5,10-methylenetetrahydrofolate + H2O + glycine <=> L-serine + (6S)-5,6,7,8-tetrahydrofolate | intracellular | 2.1.2.1 | HFMG08NCA_2174 | -
L-Serine:glyoxylate aminotransferase | L-serine + glyoxylate <=> glycine + 3-hydroxypyruvate | intracellular | 2.6.1.45 | HFMG08NCA_2174 | -

Subsystem: Glycine, serine and threonine metabolism